AGORA2 Helicobacter pylori Hp A 14: Pyrimidine synthesis
Organism: Helicobacter pylori Hp A 14
9 reactions and 11 genes.
Reactions are grouped by the subsystem they have in other AGORA2 strains.

1. Carbamoyl-Phosphate Synthase (Glutamine-Hydrolysing), EC 6.3.5.5
   2 ATP + L-glutamine + Water + Bicarbonate => 2 ADP + Carbamoyl phosphate + L-glutamate + 2 proton + hydrogenphosphate  (cytoplasm)
   Genes: 992054.3.1202_4.peg or 992054.3.910_1.peg

2. aspartate carbamoyltransferase, EC 2.1.3.2
   L-aspartate + Carbamoyl phosphate => N-Carbamoyl-L-aspartate + proton + hydrogenphosphate  (cytoplasm)
   Genes: 992054.3.344_5.peg

3. Dihydroorotase, EC 3.5.2.3
   (S)-dihydroorotate + Water <=> N-Carbamoyl-L-aspartate + proton  (cytoplasm)
   Genes: 992054.3.809_6.peg

4. CTP Synthase (Glutamine), EC 6.3.4.2
   ATP + L-glutamine + Water + UTP => ADP + CTP + L-glutamate + 2 proton + hydrogenphosphate  (cytoplasm)
   Genes: 992054.3.323_19.peg

5. dihydoorotic acid dehydrogenase (quinone8), EC 1.3.5.2
   (S)-dihydroorotate + Ubiquinone-8 => Orotate + Ubiquinol-8  (cytoplasm)
   Genes: 992054.3.415_7.peg

6. Orotidine-5-phosphate pyrophosphate phosphoribosyltransferase, EC 2.4.2.10
   Orotate + 5-Phospho-alpha-D-ribose 1-diphosphate => Orotidine 5-phosphate + Diphosphate  (cytoplasm)
   Genes: 992054.3.1224_13.peg

7. Orotidine-5-Phosphate Decarboxylase, EC 4.1.1.23
   proton + Orotidine 5-phosphate => Carbon dioxide + UMP  (cytoplasm)
   Genes: 992054.3.1551_14.peg

8. dihydroorotic acid (menaquinone-8), EC 1.3.5.2
   (S)-dihydroorotate + Menaquinone 8 => Menaquinol 8 + Orotate  (cytoplasm)
   Genes: 992054.3.415_7.peg

9. yUMP synthetase, EC 4.2.1.70
   alpha-D-Ribose 5-phosphate + uracil <=> Water + Pseudouridine 5-phosphate  (cytoplasm)
   Genes: (AYS46_RS04945 and unknown genes and AYS46_RS02795 and unknown gene and AYS46_RS06595 and unknown gene)